# Cardiolipin Biosynthesis CL(11:0/i-15:0/17:0/i-18:0) (SMP0187927)

Organism: Homo sapiens
Category: Metabolite Pathway / Metabolic

## Summary
Cardiolipin (CL) is an important component of the inner mitochondrial membrane where it constitutes about 20% of the total lipid composition. It is essential for the optimal function of numerous enzymes that are involved in mitochondrial energy metabolism (Wikipedia). Cardiolipin biosynthesis occurs mainly in the mitochondria, but there also exists an alternative synthesis route for CDP-diacylglycerol that takes place in the endoplasmic reticulum. This second route may supplement this pathway. All membrane-localized enzymes are coloured dark green in the image. First, dihydroxyacetone phosphate (or glycerone phosphate) from glycolysis is used by the cytosolic enzyme glycerol-3-phosphate dehydrogenase [NAD(+)] to synthesize sn-glycerol 3-phosphate. Second, the mitochondrial outer membrane enzyme glycerol-3-phosphate acyltransferase esterifies an acyl-group to the sn-1 position of sn-glycerol 3-phosphate to form 1-acyl-sn-glycerol 3-phosphate (lysophosphatidic acid or LPA). Third, the enzyme 1-acyl-sn-glycerol-3-phosphate acyltransferase converts LPA into phosphatidic acid (PA or 1,2-diacyl-sn-glycerol 3-phosphate) by esterifying an acyl-group to the sn-2 position of the glycerol backbone. PA is then transferred to the inner mitochondrial membrane to continue cardiolipin synthesis. Fourth, magnesium-dependent phosphatidate cytidylyltransferase catalyzes the conversion of PA into CDP-diacylglycerol. Fifth, CDP-diacylglycerol--glycerol-3-phosphate 3-phosphatidyltransferase synthesizes phosphatidylglycerophosphate (PGP). Sixth, phosphatidylglycerophosphatase and protein-tyrosine phosphatase dephosphorylates PGP to form phosphatidylglycerol (PG). Last, cardiolipin synthase catalyzes the synthesis of cardiolipin by transferring a phosphatidyl group from a second CDP-diacylglycerol to PG. It requires a divalent metal cation cofactor.

## References
PMID 16678169, PMID 21173190, PMID 22409430, PMID 18238778, PMID 16460752, PMID 24549054, PMID 7772607, PMID 14702039, PMID 17974005